Glycerophospholipid metabolism in Acinetobacter baumannii Naval 82 (part 1 of 2)
Subsystem of AGORA2 Acinetobacter baumannii Naval 82, a genome-scale metabolic model of Acinetobacter baumannii Naval 82, version 2.01. It holds 182 reactions and 24 genes.

1. 14-methyl-hexa-decanoyl-ACP[acyl-carrier-protein] transferase, EC 2.3.1.180
   14-methyl-hexa-decanoyl-ACP + CoA <-> acyl carrier protein + fa12coa,Anteiso-C17:0 CoA Anteisoheptadecanoyl-CoA  (cytosol)
   Genes: ACINNAV82_RS05840 or ACINNAV82_RS10485

2. 2-methylbutanoyl-CoA[acyl-carrier-protein] transferase, EC 2.3.1.180
   2-methylbutanoyl-CoA(4-) + acyl carrier protein <-> 2-methylbutanoyl-ACP,2-methylbutyryl-ACP + CoA  (cytosol)
   Genes: ACINNAV82_RS10485 or ACINNAV82_RS05840

3. 12-methyl-tetra-decanoyl-ACP[acyl-carrier-protein] transferase, EC 2.3.1.180
   12-methyl-tetra-decanoyl-ACP + CoA <-> acyl carrier protein + fa4coa,Anteiso-C15:0 CoA Anteisopentadecanoyl-CoA  (cytosol)
   Genes: ACINNAV82_RS05840 or ACINNAV82_RS10485

4. 2-methylpropionyl-CoA[acyl-carrier-protein] transferase, EC 2.3.1.180
   acyl carrier protein + isobutyryl-CoA(4-) <-> 2-methylpropionyl-ACP,isobutyryl-ACP + CoA  (cytosol)
   Genes: ACINNAV82_RS05840 or ACINNAV82_RS10485

5. 14-methyl-pentadecanoyl-ACP[acyl-carrier-protein] transferase, EC 2.3.1.180
   14-methyl-pentadecanoyl-ACP + CoA <-> acyl carrier protein + fa6coa,Iso-C16:0 CoA Isohexadecanoyl-CoA  (cytosol)
   Genes: ACINNAV82_RS05840 or ACINNAV82_RS10485

6. 15-methyl-hexa-decanoyl-ACP[acyl-carrier-protein] transferase, EC 2.3.1.180
   15-methyl-hexa-decanoyl-ACP + CoA <-> acyl carrier protein + fa11coa, Iso-C17:0 CoA Isoheptadecanoyl-CoA  (cytosol)
   Genes: ACINNAV82_RS05840 or ACINNAV82_RS10485

7. 13-methyl-tetra-decanoyl-ACP[acyl-carrier-protein] transferase, EC 2.3.1.180
   13-methyl-tetra-decanoyl-ACP + CoA <-> acyl carrier protein + fa3coa,Iso-C15:0 CoA Isopentadecanoyl-CoA  (cytosol)
   Genes: ACINNAV82_RS10485 or ACINNAV82_RS05840

8. 12-methyl-tridecanoyl-ACP[acyl-carrier-protein] transferase, EC 2.3.1.180
   12-methyl-tridecanoyl-ACP + CoA <-> acyl carrier protein + fa1coa,Iso-C14:0 CoA Isotetradecanoyl-CoA  (cytosol)
   Genes: ACINNAV82_RS10485 or ACINNAV82_RS05840

9. 3-methylbutanoyl-CoA[acyl-carrier-protein] transferase, EC 2.3.1.180
   acyl carrier protein + Isovaleryl-CoA <-> 3-methylbutanoyl-ACP,isovaleryl-ACP + CoA  (cytosol)
   Genes: ACINNAV82_RS10485 or ACINNAV82_RS05840

10. hexadecanoyl-ACP[acyl-carrier-protein] transferase, EC 2.3.1.180
   CoA + Palmitoyl-ACP (n-C16:0ACP) <-> acyl carrier protein + Palmitoyl-CoA (n-C16:0CoA)  (cytosol)
   Genes: ACINNAV82_RS10485 or ACINNAV82_RS05840

11. stearyl-ACP[acyl-carrier-protein] transferase, EC 2.3.1.180
   CoA + Octadecanoyl-ACP (n-C18:0ACP) <-> acyl carrier protein + Stearoyl-CoA (n-C18:0CoA)  (cytosol)
   Genes: ACINNAV82_RS10485 or ACINNAV82_RS05840

12. tetradecanoyl-ACP[acyl-carrier-protein] transferase, EC 2.3.1.180
   CoA + Myristoyl-ACP (n-C14:0ACP) <-> acyl carrier protein + Tetradecanoyl-CoA (n-C14:0CoA)  (cytosol)
   Genes: ACINNAV82_RS10485 or ACINNAV82_RS05840

13. myristoyl-1-acylglycerol-3-phosphate O-acyltransferase, EC 2.3.1.51
   1-tetradecanoyl-sn-glycerol 3-phosphate + Tetradecanoyl-CoA (n-C14:0CoA) -> CoA + 1,2-ditetradecanoyl-sn-glycerol 3-phosphate  (cytosol)
   Genes: ACINNAV82_RS07945

14. CDP-diacylglycerol synthetase (n-C14:0), EC 2.7.7.41
   CTP + H+ + 1,2-ditetradecanoyl-sn-glycerol 3-phosphate -> CDP-1,2-ditetradecanoylglycerol + Diphosphate  (cytosol)
   Genes: ACINNAV82_RS14130

15. Phosphatidylglycerol synthase (n-C14:0), EC 2.7.8.5
   CDP-1,2-ditetradecanoylglycerol + Glycerol 3-phosphate -> CMP + H+ + Phosphatidylglycerophosphate (ditetradecanoyl, n-C14:0)  (cytosol)
   Genes: ACINNAV82_RS21775

16. phosphatidylglycerol phosphate phosphatase (n-C14:0), EC 3.1.3.27
   H2O + Phosphatidylglycerophosphate (ditetradecanoyl, n-C14:0) -> Phosphatidylglycerol (ditetradecanoyl, n-C14:0) + phosphate  (cytosol)
   Genes: ACINNAV82_RS0104715

17. myristoyl-cardiolipin synthase, EC 2.7.8.-
   2 Phosphatidylglycerol (ditetradecanoyl, n-C14:0) <-> cardiolipin (tetratetradecanoyl, n-C14:0) + Glycerol  (cytosol)
   Genes: ACINNAV82_RS05145 or ACINNAV82_RS07940 or ACINNAV82_RS21445

18. palmitoyl-cardiolipin synthase, EC 2.7.8.-
   2 Phosphatidylglycerol (dihexadecanoyl, n-C16:0) <-> cardiolipin (tetrahexadecanoyl, n-C16:0) + Glycerol  (cytosol)
   Genes: ACINNAV82_RS21445 or ACINNAV82_RS07940 or ACINNAV82_RS05145

19. stearoyl-cardiolipin synthase, EC 2.7.8.-
   2 Phosphatidylglycerol (dioctadecanoyl, n-C18:0) <-> cardiolipin (tetraoctadecanoyl, n-C18:0) + Glycerol  (cytosol)
   Genes: ACINNAV82_RS07940 or ACINNAV82_RS05145 or ACINNAV82_RS21445

20. anteisopentadecanoyl-cardiolipin synthase, EC 2.7.8.-
   2 Phosphatidylglycerol (12-methyl-tetradecanoyl, anteiso-C15) <-> cardiolipin (12-methyl-tetradecanoyl, anteiso-C15) + Glycerol  (cytosol)
   Genes: ACINNAV82_RS21445 or ACINNAV82_RS07940 or ACINNAV82_RS05145

21. anteisoheptadecanoyl-cardiolipin synthase, EC 2.7.8.-
   2 Phosphatidylglycerol (14-methyl-hexadecanoyl, anteiso-C17) <-> cardiolipin (14-methyl-hexadecanoyl, anteiso-C17) + Glycerol  (cytosol)
   Genes: ACINNAV82_RS21445 or ACINNAV82_RS07940 or ACINNAV82_RS05145

22. isotetradecanoyl-cardiolipin synthase, EC 2.7.8.-
   2 Phosphatidylglycerol (12-methyltridecanoyl, iso-C14) <-> cardiolipin (12-methyl-tridecanoyl, iso-C14) + Glycerol  (cytosol)
   Genes: ACINNAV82_RS21445 or ACINNAV82_RS05145 or ACINNAV82_RS07940

23. isopentadecanoyl-cardiolipin synthase, EC 2.7.8.-
   2 Phosphatidylglycerol (13-methyltetradecanoyl, iso-C15) <-> cardiolipin (13-methyl-tetradecanoyl, iso-C15) + Glycerol  (cytosol)
   Genes: ACINNAV82_RS07940 or ACINNAV82_RS05145 or ACINNAV82_RS21445

24. isohexadecanoyl-cardiolipin synthase, EC 2.7.8.-
   2 Phosphatidylglycerol (14-methylpentadecanoyl, iso-C16) <-> cardiolipin (14-methyl-pentadecanoyl, iso-C16) + Glycerol  (cytosol)
   Genes: ACINNAV82_RS07940 or ACINNAV82_RS05145 or ACINNAV82_RS21445

25. isoheptadecanoyl-cardiolipin synthase, EC 2.7.8.-
   2 Phosphatidylglycerol (15-methyl-hexadecanoyl, iso-C17) <-> cardiolipin (15-methyl-hexadecanoyl, iso-C17) + Glycerol  (cytosol)
   Genes: ACINNAV82_RS21445 or ACINNAV82_RS05145 or ACINNAV82_RS07940

26. Glycerol Kinase, EC 2.7.1.30
   ATP + Glycerol -> ADP + Glycerol 3-phosphate + H+  (cytosol)
   Genes: ACINNAV82_RS09845

27. glycerol-3-phosphate acyltransferase (C12:0), EC 2.3.1.15
   Dodecanoyl-ACP (n-C12:0ACP) + Glycerol 3-phosphate -> 1-acyl-sn-glycerol 3-phosphate(2-) + acyl carrier protein  (cytosol)
   Genes: ACINNAV82_RS17480

28. 1-tetradecanoyl-sn-glycerol 3-phosphate O-acyltransferase (n-C12:0), EC 2.3.1.51
   1-acyl-sn-glycerol 3-phosphate(2-) + Dodecanoyl-ACP (n-C12:0ACP) -> acyl carrier protein + 1,2-didodecanoyl-sn-glycerol 3-phosphate  (cytosol)
   Genes: ACINNAV82_RS07945

29. CDP-diacylglycerol synthetase (n-C12:0), EC 2.7.7.41
   CTP + H+ + 1,2-didodecanoyl-sn-glycerol 3-phosphate -> CDP-1,2-didodecanoylglycerol + Diphosphate  (cytosol)
   Genes: ACINNAV82_RS14130

30. Phosphatidylglycerol synthase (n-C12:0), EC 2.7.8.5
   CDP-1,2-didodecanoylglycerol + Glycerol 3-phosphate -> CMP + H+ + Phosphatidylglycerophosphate (didodecanoyl, n-C12:0)  (cytosol)
   Genes: ACINNAV82_RS21775

31. phosphatidylglycerol phosphate phosphatase (n-C14:0), EC 3.1.3.27
   H2O + Phosphatidylglycerophosphate (didodecanoyl, n-C12:0) -> Phosphatidylglycerol (didodecanoyl, n-C12:0) + phosphate  (cytosol)
   Genes: ACINNAV82_RS0104715

32. Phosphatidylserine syntase (n-C12:0), EC 2.7.8.8
   CDP-1,2-didodecanoylglycerol + L-serine -> CMP + H+ + phosphatidylserine (didodecanoyl, n-C12:0)  (cytosol)
   Genes: ACINNAV82_RS17860

33. Phosphatidylserine decarboxylase (n-C12:0), EC 4.1.1.65
   H+ + phosphatidylserine (didodecanoyl, n-C12:0) -> CO2 + phosphatidylethanolamine (didodecanoyl, n-C12:0)  (cytosol)
   Genes: ACINNAV82_RS17965

34. Lysophospholipase L1 (2-acylglycerophosphotidate, n-C12:0), EC 3.1.1.5
   1-acyl-sn-glycerol 3-phosphate(2-) + H2O -> laurate + Glycerol 3-phosphate + H+  (cytosol)
   Genes: ACINNAV82_RS06975 or ACINNAV82_RS08230 or ACINNAV82_RS07835 or ACINNAV82_RS12830

35. glycerol-3-phosphate acyltransferase (C14:0), EC 2.3.1.15
   Glycerol 3-phosphate + Myristoyl-ACP (n-C14:0ACP) -> 1-tetradecanoyl-sn-glycerol 3-phosphate + acyl carrier protein  (cytosol)
   Genes: ACINNAV82_RS17480

36. 1-tetradecanoyl-sn-glycerol 3-phosphate O-acyltransferase (n-C14:0), EC 2.3.1.51
   1-tetradecanoyl-sn-glycerol 3-phosphate + Myristoyl-ACP (n-C14:0ACP) -> acyl carrier protein + 1,2-ditetradecanoyl-sn-glycerol 3-phosphate  (cytosol)
   Genes: ACINNAV82_RS07945

37. Lysophospholipase L1 (2-acylglycerophosphotidate, n-C14:0), EC 3.1.1.5
   1-tetradecanoyl-sn-glycerol 3-phosphate + H2O -> Glycerol 3-phosphate + H+ + tetradecanoate (n-C14:0)  (cytosol)
   Genes: ACINNAV82_RS12830 or ACINNAV82_RS06975 or ACINNAV82_RS08230 or ACINNAV82_RS07835

38. glycerol-3-phosphate acyltransferase (C14:1), EC 2.3.1.15
   Glycerol 3-phosphate + cis-tetradec-7-enoyl-[acyl-carrier protein] (n-C14:1) -> 1-tetradec-7-enoyl-sn-glycerol 3-phosphate + acyl carrier protein  (cytosol)
   Genes: ACINNAV82_RS17480

39. 1-tetradec-7-enoyl-sn-glycerol 3-phosphate O-acyltransferase (n-C14:1), EC 2.3.1.51
   1-tetradec-7-enoyl-sn-glycerol 3-phosphate + cis-tetradec-7-enoyl-[acyl-carrier protein] (n-C14:1) -> acyl carrier protein + 1,2-ditetradec-7-enoyl-sn-glycerol 3-phosphate  (cytosol)
   Genes: ACINNAV82_RS07945

40. CDP-diacylglycerol synthetase (n-C14:1), EC 2.7.7.41
   CTP + H+ + 1,2-ditetradec-7-enoyl-sn-glycerol 3-phosphate -> CDP-1,2-ditetradec-7-enoylglycerol + Diphosphate  (cytosol)
   Genes: ACINNAV82_RS14130

41. Phosphatidylglycerol synthase (n-C14:1), EC 2.7.8.5
   CDP-1,2-ditetradec-7-enoylglycerol + Glycerol 3-phosphate -> CMP + H+ + Phosphatidylglycerophosphate (ditetradec-7-enoyl, n-C14:1)  (cytosol)
   Genes: ACINNAV82_RS21775

42. phosphatidylglycerol phosphate phosphatase (n-C14:1), EC 3.1.3.27
   H2O + Phosphatidylglycerophosphate (ditetradec-7-enoyl, n-C14:1) -> Phosphatidylglycerol (ditetradec-7-enoyl, n-C14:1) + phosphate  (cytosol)
   Genes: ACINNAV82_RS0104715

43. Phosphatidylserine syntase (n-C14:1), EC 2.7.8.8
   CDP-1,2-ditetradec-7-enoylglycerol + L-serine -> CMP + H+ + phosphatidylserine (ditetradec-7-enoyl, n-C14:1)  (cytosol)
   Genes: ACINNAV82_RS17860

44. Phosphatidylserine decarboxylase (n-C14:1), EC 4.1.1.65
   H+ + phosphatidylserine (ditetradec-7-enoyl, n-C14:1) -> CO2 + phosphatidylethanolamine (ditetradec-7-enoyl, n-C14:1)  (cytosol)
   Genes: ACINNAV82_RS17965

45. Lysophospholipase L1 (2-acylglycerophosphotidate, n-C14:1), EC 3.1.1.5
   1-tetradec-7-enoyl-sn-glycerol 3-phosphate + H2O -> Glycerol 3-phosphate + H+ + tetradecenoate (n-C14:1)  (cytosol)
   Genes: ACINNAV82_RS08230 or ACINNAV82_RS07835 or ACINNAV82_RS06975 or ACINNAV82_RS12830

46. glycerol-3-phosphate acyltransferase (C16:0), EC 2.3.1.15
   Glycerol 3-phosphate + Palmitoyl-ACP (n-C16:0ACP) -> 1-hexadecanoyl-sn-glycerol 3-phosphate + acyl carrier protein  (cytosol)
   Genes: ACINNAV82_RS17480

47. palmitoyl-1-acylglycerol-3-phosphate O-acyltransferase, EC 2.3.1.51
   1-hexadecanoyl-sn-glycerol 3-phosphate + Palmitoyl-CoA (n-C16:0CoA) -> CoA + 1,2-dihexadecanoyl-sn-glycerol 3-phosphate  (cytosol)
   Genes: ACINNAV82_RS07945

48. CDP-diacylglycerol synthetase (n-C16:0), EC 2.7.7.41
   CTP + H+ + 1,2-dihexadecanoyl-sn-glycerol 3-phosphate -> CDP-1,2-dihexadecanoylglycerol + Diphosphate  (cytosol)
   Genes: ACINNAV82_RS14130

49. Phosphatidylglycerol synthase (n-C16:0), EC 2.7.8.5
   CDP-1,2-dihexadecanoylglycerol + Glycerol 3-phosphate -> CMP + H+ + Phosphatidylglycerophosphate (dihexadecanoyl, n-C16:0)  (cytosol)
   Genes: ACINNAV82_RS21775

50. phosphatidylglycerol phosphate phosphatase (n-C16:0), EC 3.1.3.27
   H2O + Phosphatidylglycerophosphate (dihexadecanoyl, n-C16:0) -> Phosphatidylglycerol (dihexadecanoyl, n-C16:0) + phosphate  (cytosol)
   Genes: ACINNAV82_RS0104715

51. Phosphatidylserine syntase (n-C16:0), EC 2.7.8.8
   CDP-1,2-dihexadecanoylglycerol + L-serine -> CMP + H+ + phosphatidylserine (dihexadecanoyl, n-C16:0)  (cytosol)
   Genes: ACINNAV82_RS17860

52. Phosphatidylserine decarboxylase (n-C16:0), EC 4.1.1.65
   H+ + phosphatidylserine (dihexadecanoyl, n-C16:0) -> CO2 + phosphatidylethanolamine (dihexadecanoyl, n-C16:0)  (cytosol)
   Genes: ACINNAV82_RS17965

53. 1-hexadecanoyl-sn-glycerol 3-phosphate O-acyltransferase (n-C16:0), EC 2.3.1.51
   1-hexadecanoyl-sn-glycerol 3-phosphate + Palmitoyl-ACP (n-C16:0ACP) -> acyl carrier protein + 1,2-dihexadecanoyl-sn-glycerol 3-phosphate  (cytosol)
   Genes: ACINNAV82_RS07945

54. Lysophospholipase L1 (2-acylglycerophosphotidate, n-C16:0), EC 3.1.1.5
   1-hexadecanoyl-sn-glycerol 3-phosphate + H2O -> Glycerol 3-phosphate + H+ + Hexadecanoate (n-C16:0)  (cytosol)
   Genes: ACINNAV82_RS08230 or ACINNAV82_RS07835 or ACINNAV82_RS06975 or ACINNAV82_RS12830

55. glycerol-3-phosphate acyltransferase (C16:1), EC 2.3.1.15
   Glycerol 3-phosphate + cis-hexadec-9-enoyl-[acyl-carrier protein] (n-C16:1) -> 1-hexadec-9-enoyl-sn-glycerol 3-phosphate + acyl carrier protein  (cytosol)
   Genes: ACINNAV82_RS17480

56. 1-hexadec-7-enoyl-sn-glycerol 3-phosphate O-acyltransferase (n-C16:1), EC 2.3.1.51
   1-hexadec-9-enoyl-sn-glycerol 3-phosphate + cis-hexadec-9-enoyl-[acyl-carrier protein] (n-C16:1) -> acyl carrier protein + 1,2-dihexadec-9-enoyl-sn-glycerol 3-phosphate  (cytosol)
   Genes: ACINNAV82_RS07945

57. CDP-diacylglycerol synthetase (n-C16:1), EC 2.7.7.41
   CTP + H+ + 1,2-dihexadec-9-enoyl-sn-glycerol 3-phosphate -> CDP-1,2-dihexadec-9-enoylglycerol + Diphosphate  (cytosol)
   Genes: ACINNAV82_RS14130

58. Phosphatidylglycerol synthase (n-C16:1), EC 2.7.8.5
   CDP-1,2-dihexadec-9-enoylglycerol + Glycerol 3-phosphate -> CMP + H+ + Phosphatidylglycerophosphate (dihexadec-9-enoyl, n-C16:1)  (cytosol)
   Genes: ACINNAV82_RS21775

59. phosphatidylglycerol phosphate phosphatase (n-C16:1), EC 3.1.3.27
   H2O + Phosphatidylglycerophosphate (dihexadec-9-enoyl, n-C16:1) -> Phosphatidylglycerol (dihexadec-9-enoyl, n-C16:1) + phosphate  (cytosol)
   Genes: ACINNAV82_RS0104715

60. Phosphatidylserine syntase (n-C16:1), EC 2.7.8.8
   CDP-1,2-dihexadec-9-enoylglycerol + L-serine -> CMP + H+ + phosphatidylserine (dihexadec-9-enoyl, n-C16:1)  (cytosol)
   Genes: ACINNAV82_RS17860

61. Phosphatidylserine decarboxylase (n-C16:1), EC 4.1.1.65
   H+ + phosphatidylserine (dihexadec-9-enoyl, n-C16:1) -> CO2 + phosphatidylethanolamine (dihexadec-9enoyl, n-C16:1)  (cytosol)
   Genes: ACINNAV82_RS17965

62. Lysophospholipase L1 (2-acylglycerophosphotidate, n-C16:1), EC 3.1.1.5
   1-hexadec-9-enoyl-sn-glycerol 3-phosphate + H2O -> Glycerol 3-phosphate + H+ + Hexadecenoate (n-C16:1)  (cytosol)
   Genes: ACINNAV82_RS12830 or ACINNAV82_RS07835 or ACINNAV82_RS08230 or ACINNAV82_RS06975

63. glycerol-3-phosphate acyltransferase (C18:0), EC 2.3.1.15
   Glycerol 3-phosphate + Octadecanoyl-ACP (n-C18:0ACP) -> 1-octadecanoyl-sn-glycerol 3-phosphate + acyl carrier protein  (cytosol)
   Genes: ACINNAV82_RS17480

64. stearoyl-1-acylglycerol-3-phosphate O-acyltransferase, EC 2.3.1.51
   1-octadecanoyl-sn-glycerol 3-phosphate + Stearoyl-CoA (n-C18:0CoA) -> CoA + 1,2-dioctadecanoyl-sn-glycerol 3-phosphate  (cytosol)
   Genes: ACINNAV82_RS07945

65. CDP-diacylglycerol synthetase (n-C18:0), EC 2.7.7.41
   CTP + H+ + 1,2-dioctadecanoyl-sn-glycerol 3-phosphate -> CDP-1,2-dioctadecanoylglycerol + Diphosphate  (cytosol)
   Genes: ACINNAV82_RS14130

66. Phosphatidylglycerol synthase (n-C18:0), EC 2.7.8.5
   CDP-1,2-dioctadecanoylglycerol + Glycerol 3-phosphate -> CMP + H+ + Phosphatidylglycerophosphate (dioctadecanoyl, n-C18:0)  (cytosol)
   Genes: ACINNAV82_RS21775

67. phosphatidylglycerol phosphate phosphatase (n-C18:0), EC 3.1.3.27
   H2O + Phosphatidylglycerophosphate (dioctadecanoyl, n-C18:0) -> Phosphatidylglycerol (dioctadecanoyl, n-C18:0) + phosphate  (cytosol)
   Genes: ACINNAV82_RS0104715

68. Phosphatidylserine syntase (n-C18:0), EC 2.7.8.8
   CDP-1,2-dioctadecanoylglycerol + L-serine -> CMP + H+ + phosphatidylserine (dioctadecanoyl, n-C18:0)  (cytosol)
   Genes: ACINNAV82_RS17860

69. Phosphatidylserine decarboxylase (n-C18:0), EC 4.1.1.65
   H+ + phosphatidylserine (dioctadecanoyl, n-C18:0) -> CO2 + phosphatidylethanolamine (dioctadecanoyl, n-C18:0)  (cytosol)
   Genes: ACINNAV82_RS17965

70. 1-octadecanoyl-sn-glycerol 3-phosphate O-acyltransferase (n-C18:0), EC 2.3.1.51
   1-octadecanoyl-sn-glycerol 3-phosphate + Octadecanoyl-ACP (n-C18:0ACP) -> acyl carrier protein + 1,2-dioctadecanoyl-sn-glycerol 3-phosphate  (cytosol)
   Genes: ACINNAV82_RS07945

71. Lysophospholipase L1 (2-acylglycerophosphotidate, n-C18:0), EC 3.1.1.5
   1-octadecanoyl-sn-glycerol 3-phosphate + H2O -> Glycerol 3-phosphate + H+ + octadecanoate (n-C18:0)  (cytosol)
   Genes: ACINNAV82_RS12830 or ACINNAV82_RS06975 or ACINNAV82_RS07835 or ACINNAV82_RS08230

72. glycerol-3-phosphate acyltransferase (C18:1), EC 2.3.1.15
   Glycerol 3-phosphate + cis-octadec-11-enoyl-[acyl-carrier protein] (n-C18:1) -> 1-octadec-11-enoyl-sn-glycerol 3-phosphate + acyl carrier protein  (cytosol)
   Genes: ACINNAV82_RS17480

73. 1-octadec-7-enoyl-sn-glycerol 3-phosphate O-acyltransferase (n-C18:1), EC 2.3.1.51
   1-octadec-11-enoyl-sn-glycerol 3-phosphate + cis-octadec-11-enoyl-[acyl-carrier protein] (n-C18:1) -> acyl carrier protein + 1,2-dioctadec-11-enoyl-sn-glycerol 3-phosphate  (cytosol)
   Genes: ACINNAV82_RS07945

74. CDP-diacylglycerol synthetase (n-C18:1), EC 2.7.7.41
   CTP + H+ + 1,2-dioctadec-11-enoyl-sn-glycerol 3-phosphate -> CDP-1,2-dioctadec-11-enoylglycerol + Diphosphate  (cytosol)
   Genes: ACINNAV82_RS14130

75. Phosphatidylglycerol synthase (n-C18:1), EC 2.7.8.5
   CDP-1,2-dioctadec-11-enoylglycerol + Glycerol 3-phosphate -> CMP + H+ + Phosphatidylglycerophosphate (dioctadec-11-enoyl, n-C18:1)  (cytosol)
   Genes: ACINNAV82_RS21775

76. phosphatidylglycerol phosphate phosphatase (n-C18:1), EC 3.1.3.27
   H2O + Phosphatidylglycerophosphate (dioctadec-11-enoyl, n-C18:1) -> Phosphatidylglycerol (dioctadec-11-enoyl, n-C18:1) + phosphate  (cytosol)
   Genes: ACINNAV82_RS0104715

77. Phosphatidylserine syntase (n-C18:1), EC 2.7.8.8
   CDP-1,2-dioctadec-11-enoylglycerol + L-serine -> CMP + H+ + phosphatidylserine (dioctadec-11-enoyl, n-C18:1)  (cytosol)
   Genes: ACINNAV82_RS17860

78. Phosphatidylserine decarboxylase (n-C18:1), EC 4.1.1.65
   H+ + phosphatidylserine (dioctadec-11-enoyl, n-C18:1) -> CO2 + phosphatidylethanolamine (dioctadec-11-enoyl, n-C18:1)  (cytosol)
   Genes: ACINNAV82_RS17965

79. Lysophospholipase L1 (2-acylglycerophosphotidate, n-C18:1), EC 3.1.1.5
   1-octadec-11-enoyl-sn-glycerol 3-phosphate + H2O -> Glycerol 3-phosphate + H+ + octadecenoate (n-C18:1)  (cytosol)
   Genes: ACINNAV82_RS12830 or ACINNAV82_RS08230 or ACINNAV82_RS07835 or ACINNAV82_RS06975

80. anteisopentadecanoyl-glycerol-3-phosphate O-acyltransferase, EC 2.3.1.15
   fa4coa,Anteiso-C15:0 CoA Anteisopentadecanoyl-CoA + Glycerol 3-phosphate + H+ -> 1-anteisopentadecanoyl-sn-glycerol 3-phosphate (12-methyl-tetradecanoyl, anteiso-C15) + CoA  (cytosol)
   Genes: ACINNAV82_RS17480

81. anteisopentadecanoyl-1-acylglycerol-3-phosphate O-acyltransferase, EC 2.3.1.51
   1-anteisopentadecanoyl-sn-glycerol 3-phosphate (12-methyl-tetradecanoyl, anteiso-C15) + fa4coa,Anteiso-C15:0 CoA Anteisopentadecanoyl-CoA -> CoA + H+ + 1,2-dianteisopentadecanoyl-sn-glycerol 3-phosphate (12-methyl-tetradecanoyl, anteiso-C15)  (cytosol)
   Genes: ACINNAV82_RS07945

82. anteisopentadecanoyl-phosphatidate cytidylyltransferase, EC 2.7.7.41
   CTP + H+ + 1,2-dianteisopentadecanoyl-sn-glycerol 3-phosphate (12-methyl-tetradecanoyl, anteiso-C15) -> CDP-1,2-dianteisopentadecanoylglycerol (12-methyl-tetradecanoyl, anteiso-C15) + Diphosphate  (cytosol)
   Genes: ACINNAV82_RS14130

83. anteisopentadecanoyl-CDPdiacylglycerolsn-glycerol-3-phosphate 3-phosphatidyltransferase, EC 2.7.8.5
   CDP-1,2-dianteisopentadecanoylglycerol (12-methyl-tetradecanoyl, anteiso-C15) + Glycerol 3-phosphate -> CMP + H+ + Phosphatidylglycerophosphate (12-methyl-tetradecanoyl, anteiso-C15)  (cytosol)
   Genes: ACINNAV82_RS21775

84. anteisopentadecanoyl-Phosphatidylglycerophosphate phosphohydrolase, EC 3.1.3.27
   H2O + Phosphatidylglycerophosphate (12-methyl-tetradecanoyl, anteiso-C15) -> Phosphatidylglycerol (12-methyl-tetradecanoyl, anteiso-C15) + phosphate  (cytosol)
   Genes: ACINNAV82_RS0104715

85. anteisopentadecanoyl-CDPdiacylglycerol-serine O-phosphatidyltransferase, EC 2.7.8.8
   CDP-1,2-dianteisopentadecanoylglycerol (12-methyl-tetradecanoyl, anteiso-C15) + L-serine -> CMP + H+ + Phosphatidylserine (12-methyl-tetradecanoyl, anteiso-C15)  (cytosol)
   Genes: ACINNAV82_RS17860

86. anteisopentadecanoyl-phosphatidylserine decarboxylase, EC 4.1.1.65
   H+ + Phosphatidylserine (12-methyl-tetradecanoyl, anteiso-C15) -> CO2 + Phosphatidylethanolamine (12-methyl-tetradecanoyl, anteiso-C15)  (cytosol)
   Genes: ACINNAV82_RS17965

87. anteisoheptadecanoyl-glycerol-3-phosphate O-acyltransferase, EC 2.3.1.15
   fa12coa,Anteiso-C17:0 CoA Anteisoheptadecanoyl-CoA + Glycerol 3-phosphate -> 1-anteisoheptadecanoyl-sn-glycerol 3-phosphate (14-methyl-hexadecanoyl, anteiso-C17) + CoA  (cytosol)
   Genes: ACINNAV82_RS17480

88. anteisoheptadecanoyl-1-acylglycerol-3-phosphate O-acyltransferase, EC 2.3.1.51
   1-anteisoheptadecanoyl-sn-glycerol 3-phosphate (14-methyl-hexadecanoyl, anteiso-C17) + fa12coa,Anteiso-C17:0 CoA Anteisoheptadecanoyl-CoA -> CoA + 1,2-dianteisoheptadecanoyl-sn-glycerol 3-phosphate (14-methyl-hexadecanoyl, anteiso-C17)  (cytosol)
   Genes: ACINNAV82_RS07945

89. anteisoheptadecanoyl-phosphatidate cytidylyltransferase, EC 2.7.7.41
   CTP + H+ + 1,2-dianteisoheptadecanoyl-sn-glycerol 3-phosphate (14-methyl-hexadecanoyl, anteiso-C17) -> CDP-1,2-dianteisoheptadecanoylglycerol (14-methyl-hexadecanoyl, anteiso-C17) + Diphosphate  (cytosol)
   Genes: ACINNAV82_RS14130

90. anteisoheptadecanoyl-CDPdiacylglycerolsn-glycerol-3-phosphate 3-phosphatidyltransferase, EC 2.7.8.5
   CDP-1,2-dianteisoheptadecanoylglycerol (14-methyl-hexadecanoyl, anteiso-C17) + Glycerol 3-phosphate -> CMP + H+ + Phosphatidylglycerophosphate (14-methyl-hexadecanoyl, anteiso-C17)  (cytosol)
   Genes: ACINNAV82_RS21775

91. anteisoheptadecanoyl-Phosphatidylglycerophosphate phosphohydrolase, EC 3.1.3.27
   H2O + Phosphatidylglycerophosphate (14-methyl-hexadecanoyl, anteiso-C17) -> Phosphatidylglycerol (14-methyl-hexadecanoyl, anteiso-C17) + phosphate  (cytosol)
   Genes: ACINNAV82_RS0104715

92. anteisoheptadecanoyl-CDPdiacylglycerol-serine O-phosphatidyltransferase, EC 2.7.8.8
   CDP-1,2-dianteisoheptadecanoylglycerol (14-methyl-hexadecanoyl, anteiso-C17) + L-serine -> CMP + H+ + Phosphatidylserine (14-methyl-hexadecanoyl, anteiso-C17)  (cytosol)
   Genes: ACINNAV82_RS17860

93. anteisoheptadecanoyl-phosphatidylserine decarboxylase, EC 4.1.1.65
   H+ + Phosphatidylserine (14-methyl-hexadecanoyl, anteiso-C17) -> CO2 + Phosphatidylethanolamine (14-methyl-hexadecanoyl, anteiso-C17)  (cytosol)
   Genes: ACINNAV82_RS17965

94. isotetradecanoyl-glycerol-3-phosphate O-acyltransferase, EC 2.3.1.15
   Glycerol 3-phosphate + H+ + fa1coa,Iso-C14:0 CoA Isotetradecanoyl-CoA -> 1-isotetradecanoyl-sn-glycerol 3-phosphate (12-methyl-tridecanoyl, iso-C14) + CoA  (cytosol)
   Genes: ACINNAV82_RS17480

95. isotetradecanoyl-1-acylglycerol-3-phosphate O-acyltransferase, EC 2.3.1.51
   1-isotetradecanoyl-sn-glycerol 3-phosphate (12-methyl-tridecanoyl, iso-C14) + fa1coa,Iso-C14:0 CoA Isotetradecanoyl-CoA -> CoA + H+ + 1,2-diisotetradecanoyl-sn-glycerol 3-phosphate (12-methyl-tridecanoyl, iso-C14)  (cytosol)
   Genes: ACINNAV82_RS07945